One subsystem of Generated by homology with MetaCyc database (JunGeng/Microbiota-D3), a genome-scale metabolic model of [Ruminococcus] lactaris ATCC 29176: 3 reactions and 2 genes.

- 2'-deoxycytidine + H+ + H2O -> ammonium + 2'-deoxyuridine in the system. 2'-deoxycytidine deaminase (EC 3.5.4.5), encoded by NQ541_RS04175 [WP_005613052.1].
- 2'-deoxyuridine + phosphate <-> 2-deoxy-alpha-D-ribose 1-phosphate + uracil in the system. uracil phosphorylase;2'-deoxyuridine phosphorylase (EC 2.4.2.3, 2.4.2.2), encoded by NQ541_RS06590 [WP_005612245.1].
- phosphate + thymidine <-> 2-deoxy-alpha-D-ribose 1-phosphate + thymine in the system. thymidine phosphorylase (EC 2.4.2.2, 2.4.2.4), encoded by NQ541_RS06590 [WP_005612245.1].

Genes: NQ541_RS04175, NQ541_RS06590

Subsystem: pyrimidine deoxyribonucleosides degradation